One subsystem of BiGGr 562_10888, a genome-scale metabolic model of Escherichia coli (genome 562.10888): 49 reactions and 94 genes.
The model file names no subsystems; reactions are grouped by the subsystem or pathway that their identifiers have in BiGG, VMH, KEGG or MetaCyc, so a group may be only a fragment of its pathway.

- sn-glycerol 3-phosphate(2-) + ubiquinone-8 → glycerone phosphate(2-) + ubiquinol-8 in the cytosol. glycerol-3-phosphate dehydrogenase (ubiquinone-8), encoded by (OOACHKCM_02109 and OOACHKCM_02108 and OOACHKCM_02107) or OOACHKCM_03339.
- gamma-butyrobetainyl-CoA(3-) + (R)-carnitine ⇌ (R)-carnitinyl-CoA(3-) + 4-(trimethylammonio)butanoate in the cytosol. gamma-butyrobetainyl-CoA: carnitine CoA transferase (EC 2.8.3.21), encoded by OOACHKCM_04457.
- (R)-carnitine + (E)-4-(trimethylammonio)but-2-enoyl-CoA(3-) ⇌ (R)-carnitinyl-CoA(3-) + (E)-4-(trimethylammonio)but-2-enoate in the cytosol. crotonobetainyl-CoA: carnitine CoA transferase (EC 2.8.3.21), encoded by OOACHKCM_04457.
- (R)-carnitinyl-CoA(3-) ⇌ (E)-4-(trimethylammonio)but-2-enoyl-CoA(3-) + H2O in the cytosol. Carnityl-CoA dehydratse (EC 4.2.1.149), encoded by OOACHKCM_04455.
- (R)-carnitinyl-CoA(3-) ⇌ (S)-carnitinyl-CoA(3-) in the cytosol. carnitine-CoA racemase (EC 5.1.1), encoded by OOACHKCM_04455.
- ATP(4-) + coenzyme A(4-) + (E)-4-(trimethylammonio)but-2-enoate → ADP(3-) + (E)-4-(trimethylammonio)but-2-enoyl-CoA(3-) + phosphate in the cytosol. Crotonobetaine-CoA Ligase, encoded by OOACHKCM_04456.
- ADP(3-) [cytosol] + 4 hydron [periplasm] + phosphate [cytosol] ⇌ ATP(4-) [cytosol] + H2O [cytosol] + 3 hydron [cytosol]. ATP synthase (four protons for one ATP) (periplasm) (EC 3.6.3.14), encoded by (OOACHKCM_03730 and OOACHKCM_03722 and OOACHKCM_03724 and OOACHKCM_03726 and OOACHKCM_03725 and OOACHKCM_03723 and OOACHKCM_03729 and OOACHKCM_03727 and OOACHKCM_03728) or (OOACHKCM_03722 and OOACHKCM_03724 and OOACHKCM_03726 and OOACHKCM_03725 and OOACHKCM_03723 and OOACHKCM_03729 and OOACHKCM_03727 and OOACHKCM_03728).
- ATP(4-) + diphosphate(3-) → ADP(3-) + triphosphate(4-) in the cytosol. polyphosphate kinase, encoded by OOACHKCM_02352.
- ATP(4-) + phosphate → ADP(3-) + diphosphate(3-) in the cytosol. polyphosphate kinase, encoded by OOACHKCM_02352.
- ATP(4-) + coenzyme A(4-) + (S)-carnitine → ADP(3-) + (S)-carnitinyl-CoA(3-) + phosphate in the cytosol. D-Carnitine-CoA Ligase, encoded by OOACHKCM_04456.
- ATP(4-) + coenzyme A(4-) + (R)-carnitine → ADP(3-) + (R)-carnitinyl-CoA(3-) + phosphate in the cytosol. Carnitine-CoA Ligase, encoded by OOACHKCM_04458.
- 2-demethylmenaquinone-8 + hydron + NADH(2-) → 2-demethylmenaquinol-8 + NAD(1-) in the cytosol. NADH dehydrogenase (demethylmenaquinone-8 & 0 protons), encoded by OOACHKCM_00991 or OOACHKCM_00839 or OOACHKCM_04465 or OOACHKCM_03699.
- 2-demethylmenaquinol-8 + hydron + trimethylamine N-oxide → 2-demethylmenaquinone-8 + H2O + trimethylammonium in the cytosol. Trimethylamine N-oxide reductase (demethylmenaquinol 8), encoded by OOACHKCM_00729 and OOACHKCM_00730 and OOACHKCM_00728.
- 2-demethylmenaquinone-8 + sn-glycerol 3-phosphate(2-) → 2-demethylmenaquinol-8 + glycerone phosphate(2-) in the cytosol. glycerol-3-phosphate dehydrogenase (demethylmenaquinone-8) (EC 1.1.99.5), encoded by OOACHKCM_02109 and OOACHKCM_02108 and OOACHKCM_02107.
- 2-demethylmenaquinol-8 + dimethyl sulfoxide → 2-demethylmenaquinone-8 + dimethyl sulfide + H2O in the cytosol. Dimethyl sulfoxide reductase (Demethylmenaquinol 8), encoded by OOACHKCM_00729 and OOACHKCM_00730 and OOACHKCM_00728.
- 2-demethylmenaquinone-8 + hydron + NADPH(4-) → 2-demethylmenaquinol-8 + NADP(3-) in the cytosol. NADPH Quinone Reductase (2-Demethylmenaquinone-8), encoded by OOACHKCM_02964.
- 2-demethylmenaquinol-8 [cytosol] + hydron [periplasm] + trimethylamine N-oxide [periplasm] → 2-demethylmenaquinone-8 [cytosol] + H2O [periplasm] + trimethylammonium [periplasm]. Trimethylamine N-oxide reductase (demethylmenaquinol 8) (periplasm), encoded by (OOACHKCM_00832 and OOACHKCM_00831) or (OOACHKCM_01719 and OOACHKCM_01720).
- 2-demethylmenaquinone-8 [cytosol] + dihydrogen [cytosol] + 2 hydron [cytosol] → 2-demethylmenaquinol-8 [cytosol] + 2 hydron [periplasm]. Hydrogenase (Demethylmenaquinone-8: 2 protons) (periplasm) (EC 1.18.99.1), encoded by (OOACHKCM_00808 and OOACHKCM_00809 and OOACHKCM_00807) or (OOACHKCM_02936 and OOACHKCM_02939 and OOACHKCM_02938 and OOACHKCM_02937).
- 2-demethylmenaquinol-8 [cytosol] + dimethyl sulfoxide [periplasm] → 2-demethylmenaquinone-8 [cytosol] + dimethyl sulfide [periplasm] + H2O [periplasm]. Dimethyl sulfoxide reductase (Demethylmenaquinol 8) (periplasm), encoded by OOACHKCM_01719 and OOACHKCM_01720.
- 2-demethylmenaquinone-8 [cytosol] + 4 hydron [cytosol] + NADH(2-) [cytosol] → 2-demethylmenaquinol-8 [cytosol] + 3 hydron [periplasm] + NAD(1-) [cytosol]. NADH dehydrogenase (demethylmenaquinone-8 & 3 protons) (periplasm) (EC 1.6.5.3), encoded by OOACHKCM_02138 and OOACHKCM_02136 and OOACHKCM_02143 and OOACHKCM_02141 and OOACHKCM_02137 and OOACHKCM_02147 and OOACHKCM_02135 and OOACHKCM_02146 and OOACHKCM_02142 and OOACHKCM_02140 and OOACHKCM_02145 and OOACHKCM_02139 and OOACHKCM_02144.
- 2 hydron [periplasm] + NADH(2-) [cytosol] + NADP(3-) [cytosol] → 2 hydron [cytosol] + NAD(1-) [cytosol] + NADPH(4-) [cytosol]. NAD(P) transhydrogenase (periplasm) (EC 1.6.1.1), encoded by OOACHKCM_01450 and OOACHKCM_01451.
- hydron + menaquinone-8 + NADH(2-) → menaquinol-8 + NAD(1-) in the cytosol. NADH dehydrogenase (menaquinone-8 & 0 protons), encoded by OOACHKCM_00991 or OOACHKCM_03699 or OOACHKCM_04465 or OOACHKCM_00839.
- dimethyl sulfoxide + menaquinol-8 → dimethyl sulfide + H2O + menaquinone-8 in the cytosol. Dimethyl sulfoxide reductase (Menaquinol 8), encoded by (OOACHKCM_01437 and OOACHKCM_01438 and OOACHKCM_01436 and OOACHKCM_01435) or (OOACHKCM_00729 and OOACHKCM_00730 and OOACHKCM_00728).
- sn-glycerol 3-phosphate(2-) + menaquinone-8 → glycerone phosphate(2-) + menaquinol-8 in the cytosol. glycerol-3-phosphate dehydrogenase (menaquinone-8), encoded by OOACHKCM_02109 and OOACHKCM_02108 and OOACHKCM_02107.
- hydron + menaquinol-8 + trimethylamine N-oxide → H2O + menaquinone-8 + trimethylammonium in the cytosol. Trimethylamine N-oxide reductase (menaquinol 8), encoded by (OOACHKCM_00729 and OOACHKCM_00730 and OOACHKCM_00728) or (OOACHKCM_01437 and OOACHKCM_01438 and OOACHKCM_01436 and OOACHKCM_01435).
- dihydrogen [cytosol] + 2 hydron [cytosol] + menaquinone-8 [cytosol] → 2 hydron [periplasm] + menaquinol-8 [cytosol]. Hydrogenase (menaquinone8: 2 protons) (periplasm), encoded by (OOACHKCM_00808 and OOACHKCM_00809 and OOACHKCM_00807) or (OOACHKCM_02936 and OOACHKCM_02939 and OOACHKCM_02938 and OOACHKCM_02937).
- hydron [periplasm] + menaquinol-8 [cytosol] + trimethylamine N-oxide [periplasm] → H2O [periplasm] + menaquinone-8 [cytosol] + trimethylammonium [periplasm]. Trimethylamine N-oxide reductase (menaquinol 8) (periplasm), encoded by (OOACHKCM_00832 and OOACHKCM_00831) or (OOACHKCM_01719 and OOACHKCM_01720).
- (S)-lactate + menaquinone-8 → menaquinol-8 + pyruvate in the cytosol. L-Lactate dehydrogenase (menaquinone) (EC 1.1.2.3), encoded by (OOACHKCM_00134 and OOACHKCM_00136 and OOACHKCM_00135) or OOACHKCM_03534.
- dimethyl sulfoxide [periplasm] + menaquinol-8 [cytosol] → dimethyl sulfide [periplasm] + H2O [periplasm] + menaquinone-8 [cytosol]. Dimethyl sulfoxide reductase (Menaquinol 8) (periplasm), encoded by OOACHKCM_01719 and OOACHKCM_01720.
- hydron + menaquinone-8 + NADPH(4-) → menaquinol-8 + NADP(3-) in the cytosol. NADPH Quinone Reductase (Menaquinone-8), encoded by OOACHKCM_02964.
- 2 hydron [cytosol] + menaquinol-8 [cytosol] + 0.5 dioxygen [cytosol] → H2O [cytosol] + 2 hydron [periplasm] + menaquinone-8 [cytosol]. cytochrome oxidase bd (menaquinol-8: 2 protons) (periplasm), encoded by OOACHKCM_00813 and OOACHKCM_00814.
- 4 hydron [cytosol] + menaquinone-8 [cytosol] + NADH(2-) [cytosol] → 3 hydron [periplasm] + menaquinol-8 [cytosol] + NAD(1-) [cytosol]. NADH dehydrogenase (menaquinone-8 & 3 protons) (periplasm) (EC 1.6.5.3), encoded by OOACHKCM_02138 and OOACHKCM_02136 and OOACHKCM_02143 and OOACHKCM_02141 and OOACHKCM_02137 and OOACHKCM_02147 and OOACHKCM_02135 and OOACHKCM_02146 and OOACHKCM_02142 and OOACHKCM_02140 and OOACHKCM_02145 and OOACHKCM_02139 and OOACHKCM_02144.
- menaquinol-8 + 2 dioxygen → 2 hydron + menaquinone-8 + 2 superoxide in the cytosol. quinol monooxygenase (menaquinol 8), encoded by OOACHKCM_02965.
- 5 hydron + 3 NADH(2-) + nitrite → 2 H2O + 3 NAD(1-) + ammonium in the cytosol. nitrite Reductase (NADH) (EC 1.7.1.15, 1.7.1.4), encoded by OOACHKCM_03279 and OOACHKCM_03278.
- NAD(1-) + NADPH(4-) → NADH(2-) + NADP(3-) in the cytosol. NAD transhydrogenase (EC 1.6.1.1, 1.6.1.2, 1.6.1.3), encoded by OOACHKCM_03960.
- hydron + NADH(2-) + ubiquinone-8 → NAD(1-) + ubiquinol-8 in the cytosol. NADH dehydrogenase (ubiquinone-8 ), encoded by OOACHKCM_00991 or OOACHKCM_04465 or OOACHKCM_03699 or OOACHKCM_00839.
- 4 hydron [cytosol] + NADH(2-) [cytosol] + ubiquinone-8 [cytosol] → 3 hydron [periplasm] + NAD(1-) [cytosol] + ubiquinol-8 [cytosol]. NADH dehydrogenase (ubiquinone-8 & 3 protons) (periplasm) (EC 1.6.5.3), encoded by OOACHKCM_02795.
- 2 hydron [cytosol] + 0.5 dioxygen [cytosol] + ubiquinol-8 [cytosol] → H2O [cytosol] + 2 hydron [periplasm] + ubiquinone-8 [cytosol]. cytochrome oxidase bd (ubiquinol-8: 2 protons) (periplasm), encoded by (OOACHKCM_00813 and OOACHKCM_00814) or (OOACHKCM_00526 and OOACHKCM_00525 and OOACHKCM_00527).
- hydron + NADPH(4-) + ubiquinone-8 → NADP(3-) + ubiquinol-8 in the cytosol. NADPH Quinone Reductase (Ubiquinone-8), encoded by OOACHKCM_02964.
- dihydrogen [cytosol] + 2 hydron [cytosol] + ubiquinone-8 [cytosol] → 2 hydron [periplasm] + ubiquinol-8 [cytosol]. hydrogenase (ubiquinone-8: 2 protons) (periplasm), encoded by (OOACHKCM_00808 and OOACHKCM_00809 and OOACHKCM_00807) or (OOACHKCM_02936 and OOACHKCM_02939 and OOACHKCM_02938 and OOACHKCM_02937) or (OOACHKCM_02592 and OOACHKCM_02593 and OOACHKCM_02594 and OOACHKCM_02590 and OOACHKCM_02591 and OOACHKCM_02589).
- 4 hydron [cytosol] + 0.5 dioxygen [cytosol] + ubiquinol-8 [cytosol] → H2O [cytosol] + 4 hydron [periplasm] + ubiquinone-8 [cytosol]. cytochrome oxidase bo3 (ubiquinol-8: 4 protons) (periplasm), encoded by OOACHKCM_00253 and OOACHKCM_00252 and OOACHKCM_00250 and OOACHKCM_00251.
- formate [periplasm] + 2 hydron [cytosol] + ubiquinone-8 [cytosol] → CO2 [periplasm] + hydron [periplasm] + ubiquinol-8 [cytosol]. formate dehydrogenase (quinone-8) (periplasm), encoded by (OOACHKCM_03885 and OOACHKCM_03887 and OOACHKCM_03884) or (OOACHKCM_01304 and OOACHKCM_01307 and OOACHKCM_01306).
- formate [periplasm] + 2 hydron [cytosol] + menaquinone-8 [cytosol] → CO2 [periplasm] + hydron [periplasm] + menaquinol-8 [cytosol]. Formate Dehydrogenase (menaquinone-8) (periplasm), encoded by (OOACHKCM_01304 and OOACHKCM_01307 and OOACHKCM_01306) or (OOACHKCM_03885 and OOACHKCM_03887 and OOACHKCM_03884).
- H2O + pyruvate + ubiquinone-8 → acetate + CO2 + ubiquinol-8 in the cytosol. pyruvate oxidase, encoded by OOACHKCM_00686.
- D-glucopyranose [periplasm] + H2O [periplasm] + ubiquinone-8 [cytosol] → D-gluconate [periplasm] + hydron [periplasm] + ubiquinol-8 [cytosol]. Glucose dehydrogenase (ubiquinone-8 as acceptor) (periplasm), encoded by OOACHKCM_04540 or OOACHKCM_00637.
- (S)-lactate + ubiquinone-8 → pyruvate + ubiquinol-8 in the cytosol. L-Lactate dehydrogenase (ubiquinone) (EC 1.1.2.3), encoded by (OOACHKCM_00136 and OOACHKCM_00134 and OOACHKCM_00135) or OOACHKCM_03534.
- (R)-lactate + ubiquinone-8 → pyruvate + ubiquinol-8 in the cytosol. D-lactate dehydrogenase, encoded by OOACHKCM_02007.
- 2 dioxygen + ubiquinol-8 → 2 hydron + 2 superoxide + ubiquinone-8 in the cytosol. quinol monooxygenase (Ubiquinol-8), encoded by OOACHKCM_02965.
- ubiquinone-8 + succinate(2-) → fumarate(2-) + ubiquinol-8 in the cytosol. succinate dehydrogenase (irreversible), encoded by OOACHKCM_00514 and OOACHKCM_00515 and OOACHKCM_00516 and OOACHKCM_00517.

Subsystem: Oxidative Phosphorylation